Lactobacillus plantarum strain P62 (Tjmoutinho/Lactobacillus), a genome-scale metabolic model of Lactiplantibacillus plantarum: subsystems with one or two reactions
The model file names no subsystems; reactions are grouped by the subsystem or pathway that their identifiers have in BiGG, VMH, KEGG or MetaCyc, so a group may be only a fragment of its pathway.

1. Isochorismate pyruvate-hydrolase, EC 3.3.2.1
   H2O + Isochorismate → Pyruvate + 2,3-Dihydroxy-2,3-dihydrobenzoate  (cytosol)
   Genes: 1590_._331_._peg_._658
Subsystem: Biosynthesis of siderophore group nonribosomal peptides

1. trans-2-Methyl-5-isopropylhexa-2,5-dienal dehydrogenase, EC 1.2.1.-
   H2O + NAD + trans-2-Methyl-5-isopropylhexa-2,5-dienal ⇌ NADH + 2 H+ + trans-2-Methyl-5-isopropylhexa-2,5-dienoic acid  (cytosol)
   Genes: 1590_._331_._peg_._2924
2. cis-2-Methyl-5-isopropylhexa-2,5-dienal dehydrogenase, EC 1.2.1.-
   H2O + NAD + cis-2-Methyl-5-isopropylhexa-2,5-dienal ⇌ NADH + 2 H+ + cis-2-Methyl-5-isopropylhexa-2,5-dienoic acid  (cytosol)
   Genes: 1590_._331_._peg_._2924
Subsystem: Limonene and pinene degradation

1. S-ribosylhomocysteine lyase, EC 4.4.1.21
   S-Ribosylhomocysteine → Homocysteine + 4-5-dihydroxy-2-3-pentanedione  (cytosol)
   Genes: 1590_._331_._peg_._1484
Subsystem: S-adenosyl-L-methionine cycle I

1. Guanosine aminohydrolase, EC 3.5.4.15
   H2O + H+ + Guanosine ⇌ NH3 + Xanthosine  (cytosol)
   Genes: 1590_._331_._peg_._2911
Subsystem: superpathway of purines degradation in plants

1. Spermidine:putrescine 4-aminobutyltransferase (propane-1,3-diamine-forming), EC 2.5.1.44, 2.5.1.45
   Putrescine + Spermidine ⇌ 1,3-Propanediamine + Homospermidine  (cytosol)
   Genes: 1590_._331_._peg_._2134
Subsystem: homospermidine biosynthesis

1. diphosphate phosphohydrolase, EC 3.6.1.1
   H2O + PPi → 2 Phosphate + H+  (cytosol)
   Genes: 1590_._331_._peg_._813
Subsystem: (aminomethyl)phosphonate degradation

1. Putrescine:putrescine 4-aminobutyltransferase (ammonia-forming), EC 2.5.1.44
   2 Putrescine ⇌ NH3 + Homospermidine  (cytosol)
   Genes: 1590_._331_._peg_._2134
Subsystem: Tropane, piperidine and pyridine alkaloid biosynthesis

1. N-(D-1-carboxyethyl)-beta-alanine:NAD+ oxidoreductase (beta-alanine-forming), EC 1.5.1.26
   H2O + NAD + beta-Alanopine ⇌ NADH + Pyruvate + H+ + beta-Alanine  (cytosol)
   Genes: 1590_._331_._peg_._2464
Subsystem: pyruvate fermentation to opines

1. L-Citrulline N5-carbamoyldihydrolase, EC 3.5.1.20
   H2O + 2 H+ + Citrulline ⇌ CO2 + NH3 + Ornithine  (cytosol)
   Genes: 1590_._331_._peg_._129 or 1590_._331_._peg_._2925 or 1590_._331_._peg_._316 or 1590_._331_._peg_._438
Subsystem: L-proline biosynthesis II (from arginine)

1. UDP-N-acetyl-D-mannosamine:N-acetyl-beta-D-glucosaminyldiphosphoundecaprenol beta-1,4-N-acetylmannosaminyltransferase, EC 2.4.1.187
   UDP-N-acetyl-D-mannosamine + Undecaprenyl diphospho N-acetyl-glucosamine ⇌ UDP + N-Acetyl-beta-D-mannosaminyl-1,4-N-acetyl-D- glucosaminyldiphosphoundecaprenol  (cytosol)
   Genes: 1590_._331_._peg_._1277 or 1590_._331_._peg_._2066
Subsystem: poly(ribitol phosphate) wall teichoic acid biosynthesis I (B. subtilis)

1. sucrose:sucrose 1'-beta-D-fructosyltransferase, EC 2.4.1.99
   2 Sucrose ⇌ D-Glucose + 1F-beta-D-Fructosylsucrose  (cytosol)
   Genes: 1590_._331_._peg_._2065 or 1590_._331_._peg_._2732
Subsystem: fructan biosynthesis

1. glycerol transport in/out via diffusion reversible
   Glycerol [cytosol] ⇌ Glycerol [extracellular]
   Genes: 1590_._331_._peg_._1280 or 1590_._331_._peg_._1777 or 1590_._331_._peg_._390 or 1590_._331_._peg_._41 or 1590_._331_._peg_._95
Subsystem: glycerol degradation I

1. ATP:3'-dephospho-CoA 5-triphosphoribosyltransferase, EC 2.4.2.52, 2.7.8.25
   ATP + Dephospho-CoA ⇌ Adenine + 2'-(5''-triphosphoribosyl)-3'-dephospho-CoA  (cytosol)
   Genes: 1590_._331_._peg_._1726
Subsystem: citrate lyase activation

1. rxn03762, EC 2.5.1.66
   L-Arginine + Glyceraldehyde3-phosphate ⇌ Phosphate + H+ + L-N2-(2-Carboxyethyl)arginine  (cytosol)
   Genes: 1590_._331_._peg_._1714 or 1590_._331_._peg_._2299
Subsystem: Clavulanic acid biosynthesis

1. acetyl-CoA:acetoacetyl-CoA C-acetyltransferase (thioester-hydrolysing, carboxymethyl-forming), EC 2.3.3.10, 4.1.3.5
   H2O + Acetyl-CoA + Acetoacetyl-CoA → CoA + H+ + HMG-CoA  (cytosol)
   Genes: 1590_._331_._peg_._937
Subsystem: Synthesis and degradation of ketone bodies

1. Glutathione: 15-HPETE oxidoreductase, EC 1.11.1.9
   2 GSH + 15(S)-HPETE ⇌ H2O + Oxidized glutathione + 15(S)-HETE  (cytosol)
   Genes: 1590_._331_._peg_._1923
2. Glutathione: 5-HPETE oxidoreductase, EC 1.11.1.9
   2 GSH + 5(S)-HPETE ⇌ H2O + Oxidized glutathione + 5-HETE  (cytosol)
   Genes: 1590_._331_._peg_._1923
Subsystem: Arachidonic acid metabolism

1. rxn07261, EC 2.7.8.1
   CMP + 2 H+ + Plasmenylethanolamine ⇌ CDPethanolamine + 1-Alkenyl-2-acylglycerol  (cytosol)
   Genes: 1590_._331_._peg_._2699
2. CDPethanolamine:1-alkyl-2-acylglycerol ethanolaminephosphotransferase, EC 2.7.8.1
   CDPethanolamine + 1-Alkyl-2-acylglycerol ⇌ CMP + 2 H+ + 1-Alkyl-2-acylglycerophosphoethanolamine  (cytosol)
   Genes: 1590_._331_._peg_._2699
Subsystem: Ether lipid metabolism

1. ATP:lipoate adenylyltransferase, EC 2.7.7.63
   ATP + Lipoate ⇌ PPi + Lipoyl-AMP  (cytosol)
   Genes: 1590_._331_._peg_._2141 or 1590_._331_._peg_._3081
Subsystem: Lipoic acid metabolism

1. UDP galactose:undecaprenyl-phosphate galactose phosphotransferase, EC 2.7.8.6
   UDP-galactose + Undecaprenylphosphate ⇌ UMP + alpha-D-Galactosyl-diphosphoundecaprenol  (cytosol)
   Genes: 1590_._331_._peg_._1022 or 1590_._331_._peg_._2995
Subsystem: succinoglycan biosynthesis

1. rxn03921, EC 1.2.1.-
   H2O + NAD + 1-Hydroxy-2-naphthaldehyde ⇌ NADH + 2 H+ + 1-Hydroxy-2-naphthoate  (cytosol)
   Genes: 1590_._331_._peg_._2924
2. 2-formylbenzoate:NAD+ oxidoreductase, EC 1.2.1.78
   H2O + NAD + o-Formylbenzoic acid ⇌ NADH + 2 H+ + Phthalate  (cytosol)
   Genes: 1590_._331_._peg_._2924
Subsystem: Polycyclic aromatic hydrocarbon degradation

1. trans-3-Chloro-2-propene-1-ol:NAD+ oxidoreductase, EC 1.1.1.1
   NAD + trans-3-Chloro-2-propene-1-ol ⇌ NADH + H+ + 3-Chloroallyl aldehyde  (cytosol)
   Genes: 1590_._331_._peg_._1155 or 1590_._331_._peg_._1822 or 1590_._331_._peg_._209 or 1590_._331_._peg_._2629 or 1590_._331_._peg_._661
2. cis-3-Chloro-2-propene-1-ol:NAD+ oxidoreductase, EC 1.1.1.1
   NAD + cis-3-Chloro-2-propene-1-ol ⇌ NADH + H+ + cis-3-Chloroallyl aldehyde  (cytosol)
   Genes: 1590_._331_._peg_._1155 or 1590_._331_._peg_._1822 or 1590_._331_._peg_._209 or 1590_._331_._peg_._2629 or 1590_._331_._peg_._661
Subsystem: Chloroalkane and chloroalkene degradation

1. S-Adenosyl-L-methionine:5,7,4'-trihydroxyflavone 4'-O-methyltransferase, EC 2.1.1.75
   S-Adenosyl-L-methionine + Apigenin ⇌ S-Adenosyl-homocysteine + H+ + Acacetin  (cytosol)
   Genes: 1590_._331_._peg_._2880 or 1590_._331_._peg_._691
Subsystem: Flavone and flavonol biosynthesis

1. (R)-Acetoin racemase, EC 5.1.2.4
   ACTN ⇌ (S)-Acetoin  (cytosol)
   Genes: 1590_._331_._peg_._312 or 1590_._331_._peg_._626
Subsystem: Butanoate metabolism

1. Farnesyl diphosphate:Isopentenyl diphosphate farnesyl cistransferase, EC 2.5.1.-
   Isopentenyldiphosphate + Farnesyldiphosphate → PPi + H+ + trans,trans,cis-Geranylgeranyl diphosphate  (cytosol)
   Genes: 1590_._331_._peg_._923
Subsystem: rubber biosynthesis

1. nitrite:NADP+ oxidoreductase, EC 1.7.1.2, 1.7.1.3
   H2O + NADP + Nitrite ⇌ NADPH + H+ + Nitrate  (cytosol)
   Genes: 1590_._331_._peg_._2342
Subsystem: Nitrogen metabolism

1. dimethylallyl-diphosphate:leachianone-G 2''-dimethylallyltransferase, EC 2.5.1.71
   DMAPP + Leachianone G ⇌ PPi + H+ + Sophoraflavanone G  (cytosol)
   Genes: 1590_._331_._peg_._587
Subsystem: sophoraflavanone G biosynthesis

1. galactitol-1-phosphate:NAD+ oxidoreductase, EC 1.1.1.251
   NAD + Galactitol 1-phosphate ⇌ NADH + L-Tagatose 6-phosphate  (cytosol)
   Genes: 1590_._331_._peg_._306
Subsystem: galactitol degradation

1. Phosphoenolpyruvate:glycerone phosphotransferase, EC 2.7.1.121
   Phosphoenolpyruvate + Glycerone ⇌ Pyruvate + Glycerone-phosphate  (cytosol)
   Genes: 1590_._331_._peg_._42 or 1590_._331_._peg_._42 or 1590_._331_._peg_._43 or (1590_._331_._peg_._44 or 1590_._331_._peg_._45)
Subsystem: glycerol degradation V

1. primary_alcohol:NAD+ oxidoreductase, EC 1.1.1.1, 1.1.1.71
   NAD + 1-Alcohol ⇌ NADH + H+ + RCHO  (cytosol)
   Genes: 1590_._331_._peg_._1155 or 1590_._331_._peg_._1822 or 1590_._331_._peg_._209 or 1590_._331_._peg_._2629 or 1590_._331_._peg_._661
2. Acetyl-CoA:acetyl-CoA C-acetyltransferase, EC 2.3.1.9
   2 Acetyl-CoA → CoA + Acetoacetyl-CoA  (cytosol)
Subsystem: Fatty Acid Degradation

1. rxn11040, EC 1.1.1.343, 1.1.1.44
   NAD + 6-Phospho-D-gluconate ⇌ NADH + CO2 + D-Ribulose5-phosphate  (cytosol)
   Genes: 1590_._331_._peg_._2977 or 1590_._331_._peg_._554
Subsystem: heterolactic fermentation

1. F(1)-ATPase, EC 3.6.3.14, 7.1.2.2
   ADP [cytosol] + Phosphate [cytosol] + 4 H+ [extracellular] ⇌ H2O [cytosol] + ATP [cytosol] + 3 H+ [cytosol]
   Genes: 1590_._331_._peg_._1715 and 1590_._331_._peg_._1716 and 1590_._331_._peg_._1717 and 1590_._331_._peg_._1718
Subsystem: ATP biosynthesis

1. alanine racemase, EC 5.1.1.1
   L-Alanine ⇌ D-Alanine  (cytosol)
   Genes: 1590_._331_._peg_._2813 or 1590_._331_._peg_._539
2. D-AlanineD-Alanine ligase (ADP-forming), EC 6.3.2.4
   ATP + 2 D-Alanine → ADP + Phosphate + H+ + Ala-Ala  (cytosol)
Subsystem: D-Alanine metabolism

1. (S)-malate hydro-lyase (fumarate-forming), EC 4.2.1.2
   L-Malate ⇌ H2O + Fumarate  (cytosol)
   Genes: 1590_._331_._peg_._1338
Subsystem: Citrate cycle (TCA cycle)

1. CTP:3-deoxy-D-manno-octulosonate cytidylyltransferase, EC 2.7.7.38
   CTP + KDO → PPi + H+ + CMP-KDO  (cytosol)
   Genes: 1590_._331_._peg_._922
Subsystem: Lipopolysaccharide biosynthesis

1. D-lactate dehydrogenase, EC 1.1.-.-, 1.1.2.4, 1.1.5.-
   D-Lactate + Ubiquinone-8 → Pyruvate + Ubiquinol-8  (cytosol)
   Genes: 1590_._331_._peg_._1573 or 1590_._331_._peg_._929
Subsystem: superpathway of methylglyoxal degradation

1. dihydronicotinamide adenine dinucleotide-coenzyme Q reductase, EC 1.6.5.2, 1.6.5.3, 1.6.5.9
   NADH + H+ + Ubiquinone-8 → NAD + Ubiquinol-8  (cytosol)
   Genes: 1590_._331_._peg_._1839
Subsystem: aerobic respiration I (cytochrome c)

1. 2'-hydroxybiphenyl-2-sulfinate sulfohydrolase, EC 3.13.1.3
   H2O + 2'-Hydroxybiphenyl-2-sulfinate ⇌ Sulfite + 2-Biphenylol  (cytosol)
   Genes: 1590_._331_._peg_._21 or 1590_._331_._peg_._24 or 1590_._331_._peg_._242 or 1590_._331_._peg_._38
Subsystem: dibenzothiophene desulfurization

1. 3-Ketolactose galactohydrolase, EC 3.2.1.23
   H2O + 3-Ketolactose ⇌ beta-D-Glucose + 3-Keto-beta-D-galactose  (cytosol)
   Genes: 1590_._331_._peg_._363
Subsystem: lactose degradation II

1. violaxanthin-neoxanthin isomerase (epoxide-opening), EC 5.3.99.9
   Violaxanthin ⇌ Neoxanthin  (cytosol)
   Genes: 1590_._331_._peg_._1065 or 1590_._331_._peg_._1985 or 1590_._331_._peg_._2884
2. violaxanthin-neoxanthin isomerase (epoxide-opening), EC 5.3.99.9
   9'-cis-Neoxanthin ⇌ 9-cis-Violaxanthin  (cytosol)
   Genes: 1590_._331_._peg_._1065 or 1590_._331_._peg_._1985 or 1590_._331_._peg_._2884
Subsystem: Carotenoid biosynthesis

1. (Z)-phenylacetaldehyde-oxime hydro-lyase, EC 4.99.1.7
   (Z)-Phenylacetaldehyde oxime ⇌ H2O + Benzyl cyanide  (cytosol)
   Genes: 1590_._331_._peg_._2813
Subsystem: Cyanoamino acid metabolism

1. geranylgeranyl-diphosphate:isopentenyl-diphosphate transtransferase, EC 2.5.1.81
   Isopentenyldiphosphate + Geranylgeranyl diphosphate → PPi + H+ + pendp  (cytosol)
   Genes: (1590_._331_._peg_._1320 or 1590_._331_._peg_._1378) or 1590_._331_._peg_._1377
Subsystem: ophiobolin F biosynthesis

1. Trichloroethanol:NAD+ oxidoreductase, EC 1.1.1.1
   NADH + H+ + Chloral hydrate ⇌ H2O + NAD + Trichloroethanol  (cytosol)
   Genes: 1590_._331_._peg_._1155 or 1590_._331_._peg_._1822 or 1590_._331_._peg_._209 or 1590_._331_._peg_._2629 or 1590_._331_._peg_._661
Subsystem: Metabolism of xenobiotics by cytochrome P450

1. rxn07493, EC 2.7.7.-, 2.7.7.69
   Phosphate + H+ + GDP-L-galactose ⇌ GDP + L-Galactose 1-phosphate  (cytosol)
   Genes: 1590_._331_._peg_._2468
Subsystem: Ascorbate and aldarate metabolism

1. CMP-N-acetylneuraminate:alpha-N-acetylneuraminyl-2,3-beta-D-galactoside alpha-2,8-N-acetylneuraminyltransferase, EC 2.4.99.8
   CMP-N-acetylneuraminate + GM3 ⇌ CMP + H+ + GD3  (cytosol)
   Genes: 1590_._331_._peg_._608
2. D-Galactosyl-N-acetyl-D-galactosaminyl-(N-acetylneuraminyl)-D- galactosyl-D-glucosylceramide galactohydrolase, EC 3.2.1.23
   H2O + GM1 ⇌ Galactose + GM2  (cytosol)
   Genes: 1590_._331_._peg_._363
Subsystem: Glycosphingolipid biosynthesis - ganglio series

1. 4-Carboxymuconolactone carboxy-lyase, EC 4.1.1.44
   H+ + 4-Carboxymuconolactone → CO2 + 3-oxoadipate-enol-lactone  (cytosol)
   Genes: 1590_._331_._peg_._1084 or 1590_._331_._peg_._2648
2. 4-hydroxybenzoate,NADPH:oxygen oxidoreductase (1-hydroxylating, decarboxylating), EC 1.14.13.64
   H2O + NADP + CO2 + Quinol → NADPH + O2 + 2 H+ + 4-Hydroxybenzoate  (cytosol)
Subsystem: Benzoate degradation

1. S-methylmethionine homocysteine transmethylase, EC 2.1.1.10
   Homocysteine + S-Methyl-L-methionine ⇌ 2 L-Methionine + H+  (cytosol)
   Genes: 1590_._331_._peg_._3102
Subsystem: L-methionine salvage from L-homocysteine

1. 2-Isopentenyl-diphosphate:ATP delta2-isopentenyltransferase, EC 2.5.1.-, 2.5.1.112
   ATP + DMAPP ⇌ PPi + H+ + Isopentenyl-ATP  (cytosol)
   Genes: 1590_._331_._peg_._2314
2. 2-Isopentenyl-diphosphate:ADP delta2-isopentenyltransferase, EC 2.5.1.-, 2.5.1.112
   ADP + DMAPP ⇌ PPi + H+ + Isopentenyl-ADP  (cytosol)
   Genes: 1590_._331_._peg_._2314
Subsystem: Zeatin biosynthesis

1. rxn04658, EC 1.2.1.-
   NADPH + H+ + N2-Acetyl-L-aminoadipyl-delta-phosphate → NADP + Phosphate + N2-Acetyl-L-aminoadipate semialdehyde  (cytosol)
   Genes: 1590_._331_._peg_._2924
Subsystem: L-lysine biosynthesis V

1. (2E,6E)-farnesyl-diphosphate lyase [(3E,6E)-alpha-farnesene-forming], EC 4.2.3.46
   Farnesyldiphosphate ⇌ PPi + H+ + alpha-Farnesene  (cytosol)
   Genes: 1590_._331_._peg_._909
Subsystem: Sesquiterpenoid and triterpenoid biosynthesis

1. 5-fluorouridine monophosphate:diphosphate phospho-alpha-D-ribosyl-transferase, EC 2.4.2.10
   PRPP + 5-FU ⇌ PPi + 5-Fluorouridine monophosphate  (cytosol)
   Genes: 1590_._331_._peg_._3072
2. 5'-deoxy-5-fluorocytidine aminohydrolase, EC 3.5.4.5
   H2O + H+ + 5'-Deoxy-5-fluorocytidine ⇌ NH3 + Doxifluridine  (cytosol)
   Genes: 1590_._331_._peg_._605
Subsystem: Drug metabolism - other enzymes

1. AMID5, EC 3.5.1.4
   H2O + Acrylamide → NH3 + Acrylate  (cytosol)
   Genes: 1590_._331_._peg_._2249
Subsystem: Styrene degradation

1. methyloxaloacetate carboxy-lyase (2-oxobutanoate-forming), EC 4.1.1.3
   CO2 + 2-Oxobutyrate ⇌ H+ + Methyloxaloacetate  (cytosol)
   Genes: 1590_._331_._peg_._725
Subsystem: C5-Branched dibasic acid metabolism

1. 4-Hydroxyphenylpyruvate:oxygen oxidoreductase (decarboxylating), EC 1.2.3.13
   O2 + 2 p-hydroxyphenylpyruvate ⇌ 2 CO2 + 2 4-Hydroxyphenylacetate  (cytosol)
   Genes: 1590_._331_._peg_._1552 or 1590_._331_._peg_._1554 or 1590_._331_._peg_._2130 or 1590_._331_._peg_._277 or 1590_._331_._peg_._279
2. 3,4-Dihydroxyphenylethyleneglycol:NAD+ oxidoreductase, EC 1.1.1.1
   NAD + 3,4-Dihydroxyphenylethyleneglycol ⇌ NADH + H+ + 3,4-Dihydroxymandelaldehyde  (cytosol)
   Genes: 1590_._331_._peg_._1155 or 1590_._331_._peg_._1822 or 1590_._331_._peg_._209 or 1590_._331_._peg_._2629 or 1590_._331_._peg_._661
Subsystem: Tyrosine metabolism

1. ATP:Sedoheptulose 7-phosphate 1-phosphotransferase, EC 2.7.1.11
   ATP + Sedoheptulose7-phosphate ⇌ ADP + H+ + Sedoheptulose 1,7-bisphosphate  (cytosol)
   Genes: 1590_._331_._peg_._2489 or (1590_._331_._peg_._1419 or 1590_._331_._peg_._2544)
Subsystem: sedoheptulose bisphosphate bypass

1. D-glucose-6-phosphate:NADP+ 1-oxidoreductase, EC 1.1.1.363, 1.1.1.49
   NADP + D-glucose-6-phosphate ⇌ NADPH + H+ + 6-phospho-D-glucono-1-5-lactone  (cytosol)
   Genes: 1590_._331_._peg_._2171
Subsystem: pentose phosphate pathway (oxidative branch) I

1. D-Arabinonate hydro-lyase, EC 4.2.1.5
   D-Arabinonate ⇌ H2O + 2-Dehydro-3-deoxy-D-xylonate  (cytosol)
   Genes: 1590_._331_._peg_._66
Subsystem: superpathway of pentose and pentitol degradation

1. 4-methyl-2-oxopentanoate:NAD+ oxidoreductase (CoA-mehtylpropanoylating), EC 1.2.1.25
   NAD + CoA + 4MOP → NADH + CO2 + Isovaleryl-CoA  (cytosol)
Subsystem: L-leucine degradation I

1. UDP-N-acetyl-D-glucosamine:undecaprenyl-phosphate N-acetyl-D-glucosamine phosphotransferase, EC 2.7.8.33
   UDP-N-acetylglucosamine + Undecaprenylphosphate → UMP + Undecaprenyl diphospho N-acetyl-glucosamine  (cytosol)
Subsystem: enterobacterial common antigen biosynthesis

1. (S)-3-methyl-2-oxopentanoate:NAD+ 2-oxidoreductase (CoA-methylbutanoylating), EC 1.2.1.-, 1.2.1.25
   NAD + CoA + 3MOP → NADH + CO2 + 2-Methylbutyryl-CoA  (cytosol)
Subsystem: L-isoleucine degradation I

1. Squalene synthase, EC 2.5.1.21
   NADP + 2 PPi + H+ + Supraene → NADPH + 2 Farnesyldiphosphate  (cytosol)
Subsystem: superpathway of ergosterol biosynthesis I